One subsystem of FNEB6-bin-1_model_KBase_model (celawson87/reverseEcology), a genome-scale metabolic model of an organism or community that the file does not name: 4 reactions and 5 genes.
The model file names no subsystems; reactions are grouped by the subsystem or pathway that their identifiers have in BiGG, VMH, KEGG or MetaCyc, so a group may be only a fragment of its pathway.

- ATP + D-fructose-1-phosphate ⇌ ADP + H+ + D-fructose-1,6-bisphosphate in the cytosol_0. ATP:D-fructose-1-phosphate 6-phosphotransferase (EC 2.7.1.56), encoded by FNEB6-bin-1.genome.CDS.2229.
- D-fructose-1-phosphate ⇌ Glycerone-phosphate + D-Glyceraldehyde in the cytosol_0. D-Fructose 1-phosphate D-glyceraldehyde-3-phosphate-lyase (EC 4.1.2.13), encoded by FNEB6-bin-1.genome.CDS.1931.
- D-mannose-6-phosphate ⇌ D-Mannose1-phosphate in the cytosol_0. D-Mannose 6-phosphate 1,6-phosphomutase (EC 5.4.2.8), encoded by FNEB6-bin-1.genome.CDS.1777.
- GDP + D-Mannose1-phosphate ⇌ Phosphate + GDP-mannose in the cytosol_0. GDP:D-mannose-1-phosphate guanylyltransferase (EC 2.7.7.22), encoded by ((FNEB6-bin-1.genome.CDS.2899 or FNEB6-bin-1.genome.CDS.1576)) or ((FNEB6-bin-1.genome.CDS.2899 or FNEB6-bin-1.genome.CDS.1576)).

Genes: FNEB6-bin-1.genome.CDS.2229, FNEB6-bin-1.genome.CDS.1931, FNEB6-bin-1.genome.CDS.2899, FNEB6-bin-1.genome.CDS.1576, FNEB6-bin-1.genome.CDS.1777

Subsystem: Fructose and mannose metabolism